One subsystem of The Consensus Genome-Scale Metabolic Model of Yeast (KingriderHossein/auxoyeast-repro), a genome-scale metabolic model of an organism or community that the file does not name: 12 reactions and 12 genes.

- 3-hexaprenyl-4-hydroxybenzoic acid + 0.5 oxygen -> 3-hexaprenyl-4,5-dihydroxybenzoic acid in the cytoplasm. 3-hexaprenyl-4,5-dihydroxybenzoate hydroxylase, encoded by YAH1 or ARH1.
- 4-hydroxybenzoyl-CoA + H2O -> 4-hydroxybenzoate + CoA + H+ in the mitochondrion. 4-hydroxybenzoate formation, no gene assigned.
- 4-hydroxybenzoate + hexaprenyl diphosphate -> 3-hexaprenyl-4-hydroxybenzoic acid + diphosphate in the mitochondrion. hydroxybenzoate octaprenyltransferase (EC 2.5.1.39), encoded by COQ2.
- geranylgeranyl diphosphate + isopentenyl diphosphate -> diphosphate + pentaprenyl diphosphate in the cytoplasm. geranylgeranyltranstransferase, no gene assigned.
- 3-hexaprenyl-4,5-dihydroxybenzoic acid + S-adenosyl-L-methionine -> 3-hexaprenyl-4-hydroxy-5-methoxybenzoic acid + H+ + S-adenosyl-L-homocysteine in the mitochondrion. S-adenosyl-L-methionine:3-hexaprenyl-4,5-dihydroxylate O-methyltransferase (EC 1.14.13.-, 2.1.1.114, 2.1.1.201, 2.1.1.64, 2.7.-.-), encoded by COQ4 and COQ6 and COQ9 and COQ5 and COQ3 and CAT5.
- 3-hexaprenyl-4-hydroxy-5-methoxybenzoic acid + H+ -> 2-hexaprenyl-6-methoxyphenol + CO2 in the mitochondrion. 3-hexaprenyl-4-hydroxy-5-methoxybenzoate decarboxylase, encoded by PAD1 and FDC1.
- 2-hexaprenyl-6-methoxyphenol + oxygen -> 2-hexaprenyl-6-methoxy-1,4-benzoquinone + H2O in the mitochondrion. 2-hexaprenyl-6-methoxyphenol monooxygenase (EC 1.14.13.-, 2.1.1.114, 2.1.1.201, 2.1.1.64, 2.7.-.-), encoded by COQ4 and COQ6 and COQ9 and COQ5 and COQ3 and CAT5.
- 2-hexaprenyl-6-methoxy-1,4-benzoquinone + S-adenosyl-L-methionine -> 2-hexaprenyl-6-methoxy-3-methyl-1,4-benzoquinone + H+ + S-adenosyl-L-homocysteine in the mitochondrion. 2-hexaprenyl-6-methoxy-1,4-benzoquinone methyltransferase (EC 1.14.13.-, 2.1.1.114, 2.1.1.201, 2.1.1.64, 2.7.-.-), encoded by COQ4 and COQ6 and COQ9 and COQ5 and COQ3 and CAT5.
- 2-hexaprenyl-6-methoxy-3-methyl-1,4-benzoquinone + H+ + NADH + oxygen -> 2-hexaprenyl-5-hydroxy-6-methoxy-3-methyl-1,4-benzoquinone + H2O + NAD in the mitochondrion. quinone oxidoreductase (EC 1.14.13.-, 2.1.1.114, 2.1.1.201, 2.1.1.64, 2.7.-.-), encoded by COQ4 and COQ6 and COQ9 and COQ5 and COQ3 and CAT5.
- 2-hexaprenyl-5-hydroxy-6-methoxy-3-methyl-1,4-benzoquinone + H+ + S-adenosyl-L-methionine -> S-adenosyl-L-homocysteine + ubiquinol-6 in the mitochondrion. hexaprenyldihydroxybenzoate methyltransferase (EC 1.14.13.-, 2.1.1.114, 2.1.1.201, 2.1.1.64, 2.7.-.-), encoded by COQ4 and COQ6 and COQ9 and COQ5 and COQ3 and CAT5.
- chorismate -> 4-hydroxybenzoate + pyruvate in the cytoplasm. chorismate pyruvate lyase, no gene assigned.
- H+ + NADPH + 2 quinone <-> NADP(+) + 2 1,4-benzosemiquinone in the cytoplasm. NADPH2:quinone oxidoreductase (EC 1.6.5.5), encoded by ZTA1. NOTES: added after new annotation (PR #142)

Genes: COQ4, COQ6, COQ9, COQ5, COQ3, CAT5, YAH1, ARH1, PAD1, FDC1, COQ2, ZTA1

Subsystem: Ubiquinone and other terpenoid-quinone biosynthesis